Pathway: Metabolic pathways - Rhizobium anhuiense bv. trifolii (part 6 of 9)
KEGG pathway raw01100
Organism: Rhizobium anhuiense bv. trifolii (Prokaryotes > Bacteria > Alphaproteobacteria > Rhizobium)
Derived from the reference map by orthology, which does not show that the pathway is active here.

[Further reactions]
  3-(Methylthio)propanoyl-CoA <=> 3-(Methylthio)acryloyl-CoA. 3-(Methylthio)propanoyl-CoA + Acceptor <=> 3-(Methylthio)acryloyl-CoA + Reduced acceptor (R11130, EC 1.3.99.41). Catalysed by 3-(methylsulfanyl)propanoyl-CoA dehydrogenase: NE851_12940, NE851_14760.
  dTDP-4-oxo-6-deoxy-D-glucose <=> dTDP-4-amino-4,6-dideoxy-D-galactose. dTDP-4-amino-4,6-dideoxy-D-galactose + 2-Oxoglutarate <=> dTDP-4-oxo-6-deoxy-D-glucose + L-Glutamate (R04438, EC 2.6.1.59). Catalysed by dTDP-4-amino-4,6-dideoxygalactose transaminase: rffA (NE851_14080).
  Prephenate <=> 3-(4-Hydroxyphenyl)pyruvate. Prephenate + NAD+ <=> 3-(4-Hydroxyphenyl)pyruvate + CO2 + NADH + H+ (R01728, EC 1.3.1.12). Catalysed by cyclohexadieny/prephenate dehydrogenase: NE851_30965.
  Benzyl alcohol <=> Benzaldehyde. Benzyl alcohol + NAD+ <=> Benzaldehyde + NADH + H+ (R01763, EC 1.1.1.90). Catalysed by aryl-alcohol dehydrogenase: NE851_33860.
  L-Arogenate <=> L-Phenylalanine. L-Arogenate <=> L-Phenylalanine + H2O + CO2 (R00691, EC 4.2.1.51). Catalysed by prephenate dehydratase: NE851_10675.
  UDP-glucose <=> UDP-6-sulfoquinovose. UDP-glucose + Sulfite <=> UDP-6-sulfoquinovose + H2O (R05775, EC 3.13.1.1). Catalysed by UDP-sulfoquinovose synthase: NE851_29055.
  D-Arginine <=> 5-Guanidino-2-oxopentanoate. D-Arginine + Acceptor + H2O <=> 5-Guanidino-2-oxopentanoate + Ammonia + Reduced acceptor (R11018, EC 1.4.99.6). Catalysed by D-arginine dehydrogenase: NE851_04070.
  UDP-glucuronate <=> UDP-D-galacturonate (R01385, EC 5.1.3.6). Catalysed by UDP-glucuronate 4-epimerase: NE851_27955.
  Hexadecanoic acid <=> Palmitoyl-CoA. ATP + Hexadecanoic acid + CoA <=> AMP + Palmitoyl-CoA + Diphosphate (R01280, EC 6.2.1.3). Catalysed by long-chain-fatty-acid---CoA ligase: NE851_12495.
  Ubiquinone + NADH + H+ => Ubiquinol + NAD+. Ubiquinone + NADH + H+ + 4 H+ <=> Ubiquinol + NAD+ + 4 H+ (R11945, EC 7.1.1.2). Catalysed by NADH-quinone oxidoreductase subunit A: NE851_18280; NADH-quinone oxidoreductase subunit B: NE851_18285; NADH-quinone oxidoreductase subunit C: NE851_18290; NADH-quinone oxidoreductase subunit D: NE851_18295; NADH-quinone oxidoreductase subunit E: NE851_18305, NE851_18315; NADH-quinone oxidoreductase subunit F: nuoF (NE851_18310); NADH-quinone oxidoreductase subunit G: nuoG (NE851_18320); NADH-quinone oxidoreductase subunit H: nuoH (NE851_18325); NADH-quinone oxidoreductase subunit I: nuoI (NE851_18330); NADH-quinone oxidoreductase subunit J: NE851_18335; NADH-quinone oxidoreductase subunit K: nuoK (NE851_18340); NADH-quinone oxidoreductase subunit L: nuoL (NE851_18345); NADH-quinone oxidoreductase subunit M: NE851_18350; NADH-quinone oxidoreductase subunit N: nuoN (NE851_18355).
  D-Ribose 5-phosphate <=> 5-Phospho-alpha-D-ribose 1-diphosphate. ATP + D-Ribose 5-phosphate <=> AMP + 5-Phospho-alpha-D-ribose 1-diphosphate (R01049, EC 2.7.6.1). Catalysed by ribose-phosphate pyrophosphokinase: NE851_26820.
  2-Oxoadipate <=> Glutaryl-CoA. 2-Oxoadipate + CoA + NAD+ <=> Glutaryl-CoA + CO2 + NADH + H+ (R01933, EC 1.2.1.-). Catalysed by dihydrolipoyl dehydrogenase: lpdA; 2-oxoglutarate dehydrogenase E2 component (dihydrolipoamide succinyltransferase): odhB.
  3-Dehydroshikimate <=> 3,4-Dihydroxybenzoate. 3-Dehydroshikimate <=> 3,4-Dihydroxybenzoate + H2O (R01627, EC 4.2.1.118). Catalysed by 3-dehydroshikimate dehydratase: NE851_03425, NE851_34295.
  6-Deoxy-6-sulfo-D-fructose <=> 6-Deoxy-6-sulfo-D-fructose 1-phosphate. ATP + 6-Deoxy-6-sulfo-D-fructose <=> ADP + 6-Deoxy-6-sulfo-D-fructose 1-phosphate (R10970, EC 2.7.1.184). Catalysed by sulfofructose kinase: NE851_31880.
  Malonyl-[acyl-carrier protein] + Hexadecanoyl-[acp] <=> 3-Oxostearoyl-[acp]. Hexadecanoyl-[acp] + Malonyl-[acyl-carrier protein] <=> 3-Oxostearoyl-[acp] + Acyl-carrier protein + CO2 (R07762, EC 2.3.1.179, 2.3.1.41). Catalysed by 3-oxoacyl-[acyl-carrier-protein] synthase I: fabB; 3-oxoacyl-[acyl-carrier-protein] synthase II: fabF, NE851_23020, NE851_23025.
  3-Oxostearoyl-[acp] <=> (3R)-3-Hydroxyoctadecanoyl-[acyl-carrier protein]. 3-Oxostearoyl-[acp] + NADPH + H+ <=> (3R)-3-Hydroxyoctadecanoyl-[acyl-carrier protein] + NADP+ (R07763, EC 1.1.1.100). Catalysed by 3-oxoacyl-[acyl-carrier protein] reductase: NE851_01345, fabG, NE851_03430, NE851_04505, NE851_15640, NE851_16900, NE851_28475, NE851_31280, NE851_33555, NE851_34055.
  (3R)-3-Hydroxyoctadecanoyl-[acyl-carrier protein] <=> (2E)-Octadecenoyl-[acp]. (3R)-3-Hydroxyoctadecanoyl-[acyl-carrier protein] <=> (2E)-Octadecenoyl-[acp] + H2O (R07764, EC 2.3.1.-, 4.2.1.-). Catalysed by 3-hydroxyacyl-[acyl-carrier-protein] dehydratase: fabZ, NE851_23030.
  (2E)-Octadecenoyl-[acp] <=> Octadecanoyl-[acyl-carrier protein]. (2E)-Octadecenoyl-[acp] + NADH + H+ <=> Octadecanoyl-[acyl-carrier protein] + NAD+ (R07765, EC 1.3.1.9). Catalysed by enoyl-[acyl-carrier protein] reductase I: fabI.
  Retinol <=> Retinal. Retinol + NAD+ <=> Retinal + NADH + H+ (R02124, EC 1.1.1.1). Catalysed by S-(hydroxymethyl)glutathione dehydrogenase / alcohol dehydrogenase: NE851_07295, NE851_21700, NE851_32490, NE851_33955; alcohol dehydrogenase, propanol-preferring: adhP (NE851_10420), NE851_10460, NE851_16195.
  CoA <=> Acyl-carrier protein. CoA + Apo-[acyl-carrier protein] <=> Adenosine 3',5'-bisphosphate + Acyl-carrier protein (R01625, EC 2.7.8.7, 2.7.8.-). Catalysed by holo-[acyl-carrier protein] synthase: acpS (NE851_17265); 4'-phosphopantetheinyl transferase: NE851_32995.
  Pantetheine 4'-phosphate <=> Dephospho-CoA. Dephospho-CoA + H2O <=> Pantetheine 4'-phosphate + AMP (R03036, EC 3.6.1.9). Catalysed by nucleoside triphosphate diphosphatase: mazG (NE851_20340).
  Acetyl-CoA <=> Malonyl-CoA. Malonyl-CoA <=> Acetyl-CoA + CO2 (R00233, EC 4.1.1.9). Catalysed by malonyl-CoA decarboxylase: NE851_14835.
  Acetoacetyl-CoA <=> Acetoacetate. ATP + Acetoacetate + CoA <=> AMP + Diphosphate + Acetoacetyl-CoA (R01357, EC 6.2.1.16). Catalysed by acetoacetyl-CoA synthetase: NE851_13855.
  Acetoacetyl-CoA <=> (S)-3-Hydroxybutanoyl-CoA. (S)-3-Hydroxybutanoyl-CoA + NADP+ <=> Acetoacetyl-CoA + NADPH + H+ (R01976, EC 1.1.1.157). Catalysed by 3-hydroxybutyryl-CoA dehydrogenase: NE851_01315, NE851_30885.
  (S)-3-Hydroxybutanoyl-CoA <=> (R)-3-Hydroxybutanoyl-CoA (R03276, EC 5.1.2.3). Catalysed by 3-hydroxyacyl-CoA dehydrogenase / enoyl-CoA hydratase / 3-hydroxybutyryl-CoA epimerase: NE851_12950.
  (R)-3-Hydroxybutanoyl-CoA <=> Poly-beta-hydroxybutyrate. n (R)-3-Hydroxybutanoyl-CoA <=> Poly-beta-hydroxybutyrate + n CoA (R04254, EC 2.3.1.304). Catalysed by poly[(R)-3-hydroxyalkanoate] polymerase subunit PhaC: phaC (NE851_19835).
  Poly-beta-hydroxybutyrate <=> (R)-3-((R)-3-Hydroxybutanoyloxy)butanoate. Poly-beta-hydroxybutyrate + H2O <=> Poly[(R)-3-hydroxybutanoate]x + (R)-3-((R)-3-Hydroxybutanoyloxy)butanoate (R05118, EC 3.1.1.75). Catalysed by poly(3-hydroxybutyrate) depolymerase: phaZ (NE851_09815).
  3-Oxopropanoate <=> beta-Alanine. L-Alanine + 3-Oxopropanoate <=> Pyruvate + beta-Alanine (R00907, EC 2.6.1.18). Catalysed by beta-alanine--pyruvate transaminase: NE851_27160, NE851_33495.
  3-Oxopropanoate <=> beta-Alanine. beta-Alanine + 2-Oxoglutarate <=> 3-Oxopropanoate + L-Glutamate (R00908, EC 2.6.1.19). Catalysed by 4-aminobutyrate aminotransferase: NE851_10225.
  Methylmalonate <=> (R)-Methylmalonyl-CoA. Methylmalonate + CoA + ATP <=> (R)-Methylmalonyl-CoA + AMP + Diphosphate (R03383, EC 6.2.1.-). Catalysed by malonyl-CoA/methylmalonyl-CoA synthetase: NE851_14840.
  Propanoyl-CoA <=> Enzyme N6-(S-propyldihydrolipoyl)lysine. Propanoyl-CoA + Enzyme N6-(dihydrolipoyl)lysine <=> CoA + Enzyme N6-(S-propyldihydrolipoyl)lysine (R10998, EC 2.3.1.168). Catalysed by 2-oxoisovalerate dehydrogenase E2 component (dihydrolipoyl transacylase): NE851_00510.
  2-Chloro-3-oxoadipate <=> 2,5-Dichloro-4-oxohex-2-enedioate. 2,5-Dichloro-4-oxohex-2-enedioate + 2 NADH + 2 H+ <=> 2-Chloro-3-oxoadipate + Hydrochloric acid + 2 NAD+ (R06848, EC 1.3.1.32). Catalysed by maleylacetate reductase: NE851_01940, NE851_32210.
  Fumarate <=> L-Aspartate. L-Aspartate <=> Fumarate + Ammonia (R00490, EC 4.3.1.1). Catalysed by aspartate ammonia-lyase: NE851_07300.
  L-Glutamate <=> L-Glutamine. L-Glutamine + H2O <=> L-Glutamate + Ammonia (R00256, EC 3.5.1.2, 6.3.5.5). Catalysed by glutaminase: NE851_22065; carbamoyl-phosphate synthase large subunit: carB; carbamoyl-phosphate synthase small subunit: carA; phosphoribosylformylglycinamidine synthase subunit PurQ / glutaminase: purQ.
  L-Glutamate <=> D-Glutamate (R00260, EC 5.1.1.3). Catalysed by glutamate racemase: murI (NE851_22080).
  2-Oxoglutarate <=> L-Glutamate. 2 L-Glutamate + NADP+ <=> L-Glutamine + 2-Oxoglutarate + NADPH + H+ (R00114, EC 1.4.1.13). Catalysed by glutamate synthase (NADPH) large chain: gltB; glutamate synthase (NADPH) small chain: NE851_29590.
  L-Glutamate <=> (S)-1-Pyrroline-5-carboxylate. (S)-1-Pyrroline-5-carboxylate + NAD+ + 2 H2O <=> L-Glutamate + NADH + H+ (R00707, EC 1.2.1.88). Catalysed by RHH-type transcriptional regulator, proline utilization regulon repressor / proline dehydrogenase / delta 1-pyrroline-5-carboxylate dehydrogenase: putA.
  2-Oxoglutarate <=> L-Glutamate. L-Glutamate + NAD+ + H2O <=> 2-Oxoglutarate + Ammonia + NADH + H+ (R00243, EC 1.4.1.2). Catalysed by glutamate dehydrogenase: NE851_09615.
  Glyoxylate <=> Glycolate. Glycolate + NADP+ <=> Glyoxylate + NADPH + H+ (R00465, EC 1.1.1.79). Catalysed by glyoxylate/hydroxypyruvate reductase: NE851_10940, NE851_34245.
  (4R)-4-Hydroxy-2-oxoglutarate <=> L-erythro-4-Hydroxyglutamate. L-erythro-4-Hydroxyglutamate + 2-Oxoglutarate <=> (4R)-4-Hydroxy-2-oxoglutarate + L-Glutamate (R05052, EC 2.6.1.1). Catalysed by aspartate aminotransferase: NE851_06775, NE851_26685, NE851_33365, NE851_34390.
  L-erythro-4-Hydroxyglutamate <=> L-1-Pyrroline-3-hydroxy-5-carboxylate. L-1-Pyrroline-3-hydroxy-5-carboxylate + NAD+ + 2 H2O <=> L-erythro-4-Hydroxyglutamate + NADH + H+ (R04444, EC 1.2.1.88). Catalysed by RHH-type transcriptional regulator, proline utilization regulon repressor / proline dehydrogenase / delta 1-pyrroline-5-carboxylate dehydrogenase: putA.
  L-erythro-4-Hydroxyglutamate <=> L-1-Pyrroline-3-hydroxy-5-carboxylate. L-1-Pyrroline-3-hydroxy-5-carboxylate + NADP+ + 2 H2O <=> L-erythro-4-Hydroxyglutamate + NADPH + H+ (R04445, EC 1.2.1.88). Catalysed by RHH-type transcriptional regulator, proline utilization regulon repressor / proline dehydrogenase / delta 1-pyrroline-5-carboxylate dehydrogenase: putA.
  L-erythro-4-Hydroxyglutamate <=> L-4-Hydroxyglutamate semialdehyde. L-erythro-4-Hydroxyglutamate + NADH + H+ <=> L-4-Hydroxyglutamate semialdehyde + NAD+ + H2O (R05051, EC 1.2.1.88). Catalysed by RHH-type transcriptional regulator, proline utilization regulon repressor / proline dehydrogenase / delta 1-pyrroline-5-carboxylate dehydrogenase: putA.
  (4R)-4-Hydroxy-2-oxoglutarate <=> L-erythro-4-Hydroxyglutamate. D-Aspartate + (4R)-4-Hydroxy-2-oxoglutarate <=> Oxaloacetate + L-erythro-4-Hydroxyglutamate (R05053, EC 2.6.1.21). Catalysed by D-alanine transaminase: NE851_20325.
  Glyoxylate <=> Glycolate. Glycolate + Acceptor <=> Glyoxylate + Reduced acceptor (R00476, EC 1.1.99.14). Catalysed by glycolate dehydrogenase FAD-linked subunit: NE851_14270; glycolate dehydrogenase FAD-binding subunit: glcE; glycolate dehydrogenase iron-sulfur subunit: glcF.
  Pyridoxine <=> Pyridoxine phosphate. ATP + Pyridoxine <=> ADP + Pyridoxine phosphate (R01909, EC 2.7.1.35). Catalysed by pyridoxine kinase: pdxY (NE851_09605).
  Hydroxypyruvate <=> 2-Hydroxy-3-oxopropanoate (R01394, EC 5.3.1.22). Catalysed by hydroxypyruvate isomerase: NE851_00260, NE851_28545.
  Glycine <=> L-2-Amino-3-oxobutanoic acid. Acetyl-CoA + Glycine <=> CoA + L-2-Amino-3-oxobutanoic acid (R00371, EC 2.3.1.29). Catalysed by glycine C-acetyltransferase: NE851_26510.
  Glycine <=> L-Threonine. L-Threonine <=> Glycine + Acetaldehyde (R00751, EC 4.1.2.48). Catalysed by threonine aldolase: NE851_29600.
  L-Threonine <=> L-2-Amino-3-oxobutanoic acid. L-Threonine + NAD+ <=> L-2-Amino-3-oxobutanoic acid + NADH + H+ (R01465, EC 1.1.1.103). Catalysed by threonine 3-dehydrogenase: tdh (NE851_26505).
  Ammonia <=> Carbamoyl phosphate. ATP + Ammonia + HCO3- <=> ADP + Carbamoyl phosphate + H2O (R00150, EC 2.7.2.2). Catalysed by carbamate kinase: arcC (NE851_23865).
  alpha-Aminopropiononitrile <=> Alanine. alpha-Aminopropiononitrile + 2 H2O <=> Alanine + Ammonia (R03542, EC 3.5.5.1). Catalysed by nitrilase: NE851_13285.
  gamma-Amino-gamma-cyanobutanoate <=> Glutamate. gamma-Amino-gamma-cyanobutanoate + 2 H2O <=> Glutamate + Ammonia (R01887, EC 3.5.5.1). Catalysed by nitrilase: NE851_13285.
  L-Aspartate <=> D-Aspartate (R00491, EC 5.1.1.13). Catalysed by aspartate racemase: NE851_25520.
  Acetate <=> Acetyl adenylate. ATP + Acetate <=> Diphosphate + Acetyl adenylate (R00316, EC 6.2.1.1). Catalysed by acetyl-CoA synthetase: acs, NE851_30780.
  Acetyl adenylate <=> Acetyl-CoA. Acetyl adenylate + CoA <=> AMP + Acetyl-CoA (R00236, EC 6.2.1.1). Catalysed by acetyl-CoA synthetase: acs, NE851_30780.
  Acetaldehyde <=> Acetate. Acetaldehyde + NAD+ + H2O <=> Acetate + NADH + H+ (R00710, EC 1.2.1.3). Catalysed by aldehyde dehydrogenase (NAD+): NE851_02025, NE851_07990, NE851_22615, NE851_34235.
  Acetaldehyde <=> Acetate. Acetaldehyde + NADP+ + H2O <=> Acetate + NADPH + H+ (R00711, EC 1.2.1.-). Catalysed by aldehyde dehydrogenase: NE851_30570.
  Methylphosphonate <=> alpha-D-Ribose 1-methylphosphonate 5-triphosphate. ATP + Methylphosphonate <=> alpha-D-Ribose 1-methylphosphonate 5-triphosphate + Adenine (R10185, EC 2.7.8.37). Catalysed by alpha-D-ribose 1-methylphosphonate 5-triphosphate synthase subunit PhnL: phnL (NE851_10855); alpha-D-ribose 1-methylphosphonate 5-triphosphate synthase subunit PhnI: NE851_10870; alpha-D-ribose 1-methylphosphonate 5-triphosphate synthase subunit PhnH: phnH (NE851_10875); alpha-D-ribose 1-methylphosphonate 5-triphosphate synthase subunit PhnG: phnG (NE851_10880).
  alpha-D-Ribose 1-methylphosphonate 5-triphosphate <=> alpha-D-Ribose 1-methylphosphonate 5-phosphate. alpha-D-Ribose 1-methylphosphonate 5-triphosphate + H2O <=> alpha-D-Ribose 1-methylphosphonate 5-phosphate + Diphosphate (R10186, EC 3.6.1.63). Catalysed by alpha-D-ribose 1-methylphosphonate 5-triphosphate diphosphatase: NE851_10820, NE851_17755.
  alpha-D-Ribose 1-methylphosphonate 5-phosphate <=> alpha-D-Ribose 1,2-cyclic phosphate 5-phosphate. alpha-D-Ribose 1-methylphosphonate 5-phosphate + S-Adenosyl-L-methionine + Reduced acceptor <=> alpha-D-Ribose 1,2-cyclic phosphate 5-phosphate + Methane + L-Methionine + 5'-Deoxyadenosine + Acceptor (R10204, EC 4.7.1.1). Catalysed by alpha-D-ribose 1-methylphosphonate 5-phosphate C-P lyase: NE851_10865.
  alpha-D-Ribose 1,2-cyclic phosphate 5-phosphate <=> D-Ribose 1,5-bisphosphate. alpha-D-Ribose 1,2-cyclic phosphate 5-phosphate + H2O <=> D-Ribose 1,5-bisphosphate (R10205, EC 3.1.4.55). Catalysed by phosphoribosyl 1,2-cyclic phosphate phosphodiesterase: NE851_21255.
  D-Ribose 1,5-bisphosphate <=> 5-Phospho-alpha-D-ribose 1-diphosphate. D-Ribose 1,5-bisphosphate + ATP <=> 5-Phospho-alpha-D-ribose 1-diphosphate + ADP (R06836, EC 2.7.4.23). Catalysed by ribose 1,5-bisphosphokinase: phnN (NE851_10815).
  (S)-Lactate <=> Lactoyl-CoA. Lactoyl-CoA + Propanoate <=> (S)-Lactate + Propanoyl-CoA (R01449, EC 2.8.3.1). Catalysed by propionate CoA-transferase: NE851_08190, NE851_18895, NE851_34980.
  Pyruvate <=> (R)-Lactate. (R)-Lactate + 2 Ferricytochrome c <=> Pyruvate + 2 Ferrocytochrome c + 2 H+ (R00197, EC 1.1.2.4). Catalysed by D-lactate dehydrogenase (cytochrome): NE851_24890, NE851_25755.
  Acetyl phosphate <=> Acetate. Acetyl phosphate + H2O <=> Acetate + Orthophosphate (R00317, EC 3.6.1.7). Catalysed by acylphosphatase: NE851_22385.
  Pyruvate <=> Acetyl-CoA. Pyruvate + CoA + NAD+ <=> Acetyl-CoA + CO2 + NADH + H+ (R00209, EC 1.2.1.104). Catalysed by pyruvate dehydrogenase E1 component subunit alpha: pdhA (NE851_20165); pyruvate dehydrogenase E1 component subunit beta: NE851_20170; dihydrolipoyl dehydrogenase: lpdA; pyruvate dehydrogenase E2 component (dihydrolipoyllysine-residue acetyltransferase): NE851_20175.
  Pyruvate <=> L-Cysteine. L-Cysteine + H2O <=> Hydrogen sulfide + Pyruvate + Ammonia (R00782, EC 4.4.1.13). Catalysed by cysteine-S-conjugate beta-lyase: NE851_19995.
  L-Cystine <=> Thiocysteine. L-Cystine + H2O <=> Pyruvate + Ammonia + Thiocysteine (R02408, EC 4.4.1.13). Catalysed by cysteine-S-conjugate beta-lyase: NE851_19995.
  L-Cysteate <=> 3-Sulfopyruvate. L-Cysteate + 2-Oxoglutarate <=> 3-Sulfopyruvate + L-Glutamate (R02433, EC 2.6.1.1). Catalysed by aspartate aminotransferase: NE851_06775, NE851_26685, NE851_33365, NE851_34390.
  Pyruvate <=> D-Alanine. D-Alanine + 2-Oxoglutarate <=> Pyruvate + D-Glutamate (R01148, EC 2.6.1.21). Catalysed by D-alanine transaminase: NE851_20325.
  D-Alanine <=> D-Alanyl-D-alanine. ATP + 2 D-Alanine <=> ADP + Orthophosphate + D-Alanyl-D-alanine (R01150, EC 6.3.2.4). Catalysed by D-alanine-D-alanine ligase: NE851_22905, NE851_25955.
  Pyruvate <=> D-Alanine. D-Amino acid + Pyruvate <=> 2-Oxo acid + D-Alanine (R01344, EC 2.6.1.21). Catalysed by D-alanine transaminase: NE851_20325.
  Pyruvate <=> Mercaptopyruvate. Mercaptopyruvate + Thioredoxin <=> Hydrogen sulfide + Pyruvate + Thioredoxin disulfide (R03105, EC 2.8.1.2). Catalysed by thiosulfate/3-mercaptopyruvate sulfurtransferase: sseA (NE851_19215).
  3-Sulfinylpyruvate <=> 3-Sulfino-L-alanine. 3-Sulfino-L-alanine + 2-Oxoglutarate <=> 3-Sulfinylpyruvate + L-Glutamate (R02619, EC 2.6.1.1). Catalysed by aspartate aminotransferase: NE851_06775, NE851_26685, NE851_33365, NE851_34390.
  L-Cysteine + [Enzyme]-cysteine <=> [Enzyme]-S-sulfanylcysteine. [Enzyme]-cysteine + L-Cysteine <=> [Enzyme]-S-sulfanylcysteine + L-Alanine (R07460, EC 2.8.1.7). Catalysed by cysteine desulfurase: NE851_21840.
  Mercaptopyruvate <=> L-Cysteine. L-Cysteine + 2-Oxoglutarate <=> Mercaptopyruvate + Glutamate (R00896, EC 2.6.1.1). Catalysed by aspartate aminotransferase: NE851_06775, NE851_26685, NE851_33365, NE851_34390.
  Methylglyoxal <=> Hydroxyacetone. Methylglyoxal + NADH + H+ <=> Hydroxyacetone + NAD+ (R10718, EC 1.1.1.-). Catalysed by methylglyoxal reductase: NE851_34945.
  Phosphoenolpyruvate <=> Pyruvate. Nucleoside triphosphate + Pyruvate <=> NDP + Phosphoenolpyruvate (R02320, EC 2.7.1.40). Catalysed by pyruvate kinase: pyk.
  Oxaloacetate <=> L-Aspartate. L-Aspartate + H2O + Oxygen <=> Oxaloacetate + Ammonia + Hydrogen peroxide (R00357, EC 1.4.3.16). Catalysed by L-aspartate oxidase: NE851_05865.
  Glyoxylate <=> Glycolate. Glycolate + NAD+ <=> Glyoxylate + NADH + H+ (R00717, EC 1.1.1.26). Catalysed by glyoxylate reductase: NE851_10705.
  2-Oxoglutarate <=> Succinyl-CoA. 2-Oxoglutarate + CoA + NAD+ <=> Succinyl-CoA + CO2 + NADH + H+ (R08549, EC 1.2.1.105). Catalysed by 2-oxoglutarate dehydrogenase E1 component: NE851_31475; dihydrolipoyl dehydrogenase: lpdA; 2-oxoglutarate dehydrogenase E2 component (dihydrolipoamide succinyltransferase): odhB.
  D-Glutamate <=> D-Glutamine. D-Glutamine + H2O <=> D-Glutamate + Ammonia (R01579, EC 3.5.1.2). Catalysed by glutaminase: NE851_22065; phosphoribosylformylglycinamidine synthase subunit PurQ / glutaminase: purQ.
  Long-chain acyl-[acyl-carrier protein] <=> 5'-Methylthioadenosine. Acyl-[acyl-carrier protein] + S-Adenosyl-L-methionine <=> Acyl-carrier protein + 5'-Methylthioadenosine + N-Acyl-L-homoserine lactone (R08940, EC 2.3.1.184). Catalysed by acyl homoserine lactone synthase: NE851_26350; acyl homoserine lactone synthase: NE851_33445; acyl homoserine lactone synthase: traI (NE851_07850).
  Succinate semialdehyde <=> 2,4-Dihydroxyhept-2-enedioate. Succinate semialdehyde + Pyruvate <=> 2,4-Dihydroxyhept-2-enedioate (R01647, EC 4.1.2.52). Catalysed by 4-hydroxy-2-oxoheptanedioate aldolase: hpaI (NE851_01500), NE851_03830, NE851_16790.
  2-Hydroxy-6-oxoocta-2,4,7-trienoate <=> 3-Vinylcatechol. 3-Vinylcatechol + Oxygen <=> 2-Hydroxy-6-oxoocta-2,4,7-trienoate (R05404, EC 1.13.11.2). Catalysed by catechol 2,3-dioxygenase: NE851_16385.
  2-Methylpropanoyl-CoA <=> 2-Methylprop-2-enoyl-CoA. 2-Methylpropanoyl-CoA + Acceptor <=> 2-Methylprop-2-enoyl-CoA + Reduced acceptor (R02661, EC 1.3.8.1, 1.3.8.7). Catalysed by butyryl-CoA dehydrogenase: NE851_00495; acyl-CoA dehydrogenase: NE851_06400, NE851_09035.
  2-Methylprop-2-enoyl-CoA <=> (S)-3-Hydroxyisobutyryl-CoA. 2-Methylprop-2-enoyl-CoA + H2O <=> (S)-3-Hydroxyisobutyryl-CoA (R04224, EC 4.2.1.17). Catalysed by enoyl-CoA hydratase: NE851_11825; 3-hydroxyacyl-CoA dehydrogenase / enoyl-CoA hydratase / 3-hydroxybutyryl-CoA epimerase: NE851_12950.
  (S)-3-Hydroxyisobutyrate <=> (S)-Methylmalonate semialdehyde. (S)-3-Hydroxyisobutyrate + NAD+ <=> (S)-Methylmalonate semialdehyde + NADH + H+ (R05066, EC 1.1.1.31). Catalysed by 3-hydroxyisobutyrate dehydrogenase: mmsB (NE851_03690).
  (S)-Methylmalonate semialdehyde <=> Propanoyl-CoA. (S)-Methylmalonate semialdehyde + CoA + NAD+ <=> Propanoyl-CoA + CO2 + NADH + H+ (R00935, EC 1.2.1.27). Catalysed by malonate-semialdehyde dehydrogenase (acetylating) / methylmalonate-semialdehyde dehydrogenase: NE851_13905.
  (S)-Methylmalonate semialdehyde <=> Methylmalonate. (S)-Methylmalonate semialdehyde + NAD+ + H2O <=> Methylmalonate + NADH + H+ (R03869, EC 1.2.1.3). Catalysed by aldehyde dehydrogenase (NAD+): NE851_02025, NE851_07990, NE851_22615, NE851_34235.
  (S)-Methylmalonate semialdehyde <=> L-3-Aminoisobutanoate. L-Alanine + (S)-Methylmalonate semialdehyde <=> Pyruvate + L-3-Aminoisobutanoate (R04187, EC 2.6.1.18). Catalysed by beta-alanine--pyruvate transaminase: NE851_27160, NE851_33495.
  2-Methylpropanoyl-CoA <=> [Dihydrolipoyllysine-residue (2-methylpropanoyl)transferase] S-(2-methylpropanoyl)dihydrolipoyllysine. 2-Methylpropanoyl-CoA + Enzyme N6-(dihydrolipoyl)lysine <=> CoA + [Dihydrolipoyllysine-residue (2-methylpropanoyl)transferase] S-(2-methylpropanoyl)dihydrolipoyllysine (R02662, EC 2.3.1.168). Catalysed by 2-oxoisovalerate dehydrogenase E2 component (dihydrolipoyl transacylase): NE851_00510.
  Phosphatidylcholine <=> Phosphatidate. Phosphatidylcholine + H2O <=> Phosphatidate + Choline (R01310, EC 3.1.4.4). Catalysed by phospholipase D1/2: NE851_34905.
  D-Phenylalanine <=> Phenylpyruvate. D-Phenylalanine + H2O + Quinone <=> Phenylpyruvate + Ammonia + Hydroquinone (R01374, EC 1.4.5.1). Catalysed by D-amino-acid dehydrogenase: NE851_07260, NE851_24025, NE851_33465.
  Phenylpyruvate <=> 2-Hydroxyphenylacetate. Phenylpyruvate + Oxygen <=> 2-Hydroxyphenylacetate + CO2 (R01372, EC 1.13.11.27). Catalysed by 4-hydroxyphenylpyruvate dioxygenase: hppD.
  D-Phenylalanine <=> Phenylpyruvate. D-Phenylalanine + 2-Oxoglutarate <=> Phenylpyruvate + D-Glutamate (R01582, EC 2.6.1.21). Catalysed by D-alanine transaminase: NE851_20325.
  2-Phenylacetamide <=> Phenylacetic acid. 2-Phenylacetamide + H2O <=> Phenylacetic acid + Ammonia (R02540, EC 3.5.1.4). Catalysed by amidase: NE851_04555, NE851_05010.
  Benzene-1,2,4-triol <=> 2-Maleylacetate. Benzene-1,2,4-triol + Oxygen <=> 2-Maleylacetate (R03891, EC 1.13.11.37). Catalysed by hydroxyquinol 1,2-dioxygenase: NE851_01975, NE851_32205.
  Benzene-1,2,4-triol <=> 3-Hydroxy-cis,cis-muconate. Benzene-1,2,4-triol + Oxygen <=> 3-Hydroxy-cis,cis-muconate (R04061, EC 1.13.11.37). Catalysed by hydroxyquinol 1,2-dioxygenase: NE851_01975, NE851_32205.
  3-Fumarylpyruvate <=> Fumarate + Pyruvate. 3-Fumarylpyruvate + H2O <=> Fumarate + Pyruvate (R01085, EC 3.7.1.20). Catalysed by fumarylpyruvate hydrolase: NE851_25275.
  L-Phenylalanine <=> N-Acetyl-L-phenylalanine. Acetyl-CoA + L-Phenylalanine <=> CoA + N-Acetyl-L-phenylalanine (R00693, EC 2.3.1.53). Catalysed by L-phenylalanine/L-methionine N-acetyltransferase: NE851_25910.
  L-Phenylalanine <=> 2-Phenylacetamide. L-Phenylalanine + Oxygen <=> 2-Phenylacetamide + CO2 (R00698, EC 1.11.1.21). Catalysed by catalase-peroxidase: katG (NE851_32840).
  L-Phenylalanine <=> L-Tyrosine. Tetrahydrobiopterin + L-Phenylalanine + Oxygen <=> Dihydrobiopterin + L-Tyrosine + H2O (R01795, EC 1.14.16.1). Catalysed by phenylalanine-4-hydroxylase: NE851_19020.
  Mandelonitrile <=> Prunasin. Prunasin + H2O <=> Mandelonitrile + D-Glucose (R02558, EC 3.2.1.21). Catalysed by beta-glucosidase: NE851_01835, NE851_32930; beta-glucosidase: NE851_30095.
  Prunasin <=> Amygdalin. Prunasin + D-Glucose <=> Amygdalin + H2O (R02985, EC 3.2.1.21). Catalysed by beta-glucosidase: NE851_01835, NE851_32930; beta-glucosidase: NE851_30095.
  Isoquercitrin <=> Rutin. Rutin + H2O <=> Isoquercitrin + beta-L-Rhamnose (R13063, EC 3.2.1.40). Catalysed by alpha-L-rhamnosidase: NE851_00315.
  Quercetin <=> Isoquercitrin. Isoquercitrin + H2O <=> Quercetin + beta-D-Glucose (R13065, EC 3.2.1.21). Catalysed by beta-glucosidase: NE851_01835, NE851_32930; beta-glucosidase: NE851_30095.
  Feruloyl-CoA <=> 4-Hydroxy-3-methoxyphenyl-beta-hydroxypropanoyl-CoA. Feruloyl-CoA + H2O <=> 4-Hydroxy-3-methoxyphenyl-beta-hydroxypropanoyl-CoA (R05772, EC 4.1.2.61). Catalysed by feruloyl-CoA hydratase/lyase: NE851_33855.
  4-Hydroxy-3-methoxyphenyl-beta-hydroxypropanoyl-CoA <=> 4-Hydroxy-3-methoxy-benzaldehyde. 4-Hydroxy-3-methoxyphenyl-beta-hydroxypropanoyl-CoA <=> 4-Hydroxy-3-methoxy-benzaldehyde + Acetyl-CoA (R05773, EC 4.1.2.61). Catalysed by feruloyl-CoA hydratase/lyase: NE851_33855.
  Ferulate <=> Feruloyl-CoA. Ferulate + CoA + ATP <=> Feruloyl-CoA + Products of ATP breakdown (R05744, EC 6.2.1.34). Catalysed by trans-feruloyl-CoA synthase: NE851_33850.
  4-Coumaryl alcohol <=> p-Hydroxyphenyl lignin (R04007, EC 1.11.1.21). Catalysed by catalase-peroxidase: katG.
  Coniferyl alcohol <=> Guaiacyl lignin (R02596, EC 1.11.1.21). Catalysed by catalase-peroxidase: katG.
  Sinapyl alcohol <=> Syringyl lignin (R03919, EC 1.11.1.21). Catalysed by catalase-peroxidase: katG.
  Itaconate <=> Itaconyl-CoA. ATP + Itaconate + CoA <=> ADP + Orthophosphate + Itaconyl-CoA (R02404, EC 6.2.1.5). Catalysed by succinyl-CoA synthetase alpha subunit: sucD; succinyl-CoA synthetase beta subunit: sucC.
  Glycerone phosphate <=> Methylglyoxal. Glycerone phosphate <=> Methylglyoxal + Orthophosphate (R01016, EC 4.2.3.3). Catalysed by methylglyoxal synthase: NE851_10910.
  2-Deoxy-5-keto-D-gluconic acid 6-phosphate <=> 2-Deoxy-5-keto-D-gluconic acid. 2-Deoxy-5-keto-D-gluconic acid + ATP <=> 2-Deoxy-5-keto-D-gluconic acid 6-phosphate + ADP (R05661, EC 2.7.1.92). Catalysed by 5-dehydro-2-deoxygluconokinase: iolC (NE851_06700), iolC (NE851_17190).
  D-Fructose 6-phosphate <=> D-Fructose 1,6-bisphosphate. Diphosphate + D-Fructose 6-phosphate <=> Orthophosphate + D-Fructose 1,6-bisphosphate (R00764, EC 2.7.1.90). Catalysed by diphosphate-dependent phosphofructokinase: NE851_26065.
  D-Ribulose 5-phosphate <=> D-Ribulose. ATP + D-Ribulose <=> ADP + D-Ribulose 5-phosphate (R01526, EC 2.7.1.47). Catalysed by D-ribulokinase: NE851_01605, NE851_30305.
  D-Ribulose <=> Ribitol. Ribitol + NAD+ <=> D-Ribulose + NADH + H+ (R01895, EC 1.1.1.56). Catalysed by ribitol 2-dehydrogenase: NE851_06900, NE851_13205.
  GTP <=> GMP. GTP + H2O <=> GMP + Diphosphate (R00426, EC 3.6.1.9). Catalysed by nucleoside triphosphate diphosphatase: mazG.
  GTP <=> Guanosine 3'-diphosphate 5'-triphosphate. ATP + GTP <=> AMP + Guanosine 3'-diphosphate 5'-triphosphate (R00429, EC 2.7.6.5). Catalysed by GTP diphosphokinase / guanosine-3',5'-bis(diphosphate) 3'-diphosphatase: NE851_17250.
  Guanosine 3'-diphosphate 5'-triphosphate <=> Guanosine 3',5'-bis(diphosphate). Guanosine 3'-diphosphate 5'-triphosphate + H2O <=> Guanosine 3',5'-bis(diphosphate) + Orthophosphate (R03409, EC 3.6.1.11, 3.6.1.40). Catalysed by exopolyphosphatase / guanosine-5'-triphosphate,3'-diphosphate pyrophosphatase: NE851_14145, ppx (NE851_17785).
  Guanosine 3',5'-bis(diphosphate) <=> GDP. Guanosine 3',5'-bis(diphosphate) + H2O <=> GDP + Diphosphate (R00336, EC 3.1.7.2). Catalysed by GTP diphosphokinase / guanosine-3',5'-bis(diphosphate) 3'-diphosphatase: NE851_17250.
  GDP <=> GTP. GTP + Pyruvate <=> GDP + Phosphoenolpyruvate (R00430, EC 2.7.1.40). Catalysed by pyruvate kinase: pyk.
  GTP <=> 3',5'-Cyclic GMP. GTP <=> 3',5'-Cyclic GMP + Diphosphate (R00434, EC 4.6.1.1). Catalysed by adenylate cyclase: NE851_02915, NE851_02955, NE851_15700, NE851_16220, NE851_17795, NE851_21070, NE851_23125, NE851_24225, NE851_24230, NE851_25245, NE851_25805, NE851_28705, NE851_28710, NE851_29795, NE851_29895, NE851_29900, NE851_30420, NE851_30525.
  Guanine <=> GMP. GMP + Diphosphate <=> Guanine + 5-Phospho-alpha-D-ribose 1-diphosphate (R01229, EC 2.4.2.22, 2.4.2.8). Catalysed by hypoxanthine phosphoribosyltransferase: hpt (NE851_30920); xanthine phosphoribosyltransferase: gpt (NE851_19075).
  Xanthine <=> Xanthosine 5'-phosphate. Xanthosine 5'-phosphate + Diphosphate <=> Xanthine + 5-Phospho-alpha-D-ribose 1-diphosphate (R02142, EC 2.4.2.22, 2.4.2.8). Catalysed by hypoxanthine phosphoribosyltransferase: hpt; xanthine phosphoribosyltransferase: gpt.
  Xanthosine 5'-phosphate <=> Xanthosine. Xanthosine 5'-phosphate + H2O <=> Xanthosine + Orthophosphate (R02719, EC 3.1.3.5). Catalysed by 5'/3'-nucleotidase: surE; 5'-nucleotidase / UDP-sugar diphosphatase: NE851_29545.
  Xanthosine <=> Xanthine. Xanthosine + Orthophosphate <=> Xanthine + alpha-D-Ribose 1-phosphate (R02297, EC 2.4.2.1). Catalysed by purine-nucleoside phosphorylase: NE851_11010.
  dGTP <=> dGMP. dGTP + H2O <=> dGMP + Diphosphate (R01855, EC 3.6.1.-). Catalysed by XTP/dITP diphosphohydrolase: rdgB (NE851_11850).
  dGTP <=> Deoxyguanosine. dGTP + H2O <=> Deoxyguanosine + Triphosphate (R01856, EC 3.1.5.1). Catalysed by dGTPase: NE851_19530.
  Deoxyguanosine <=> dGMP. dGMP + H2O <=> Deoxyguanosine + Orthophosphate (R01968, EC 3.1.3.5, 3.1.3.89). Catalysed by 5'/3'-nucleotidase: surE; 5'-nucleotidase: NE851_17340; 5'-nucleotidase / UDP-sugar diphosphatase: NE851_29545.
  Deoxyguanosine <=> Guanine. Deoxyguanosine + Orthophosphate <=> Guanine + 2-Deoxy-D-ribose 1-phosphate (R01969, EC 2.4.2.1). Catalysed by purine-nucleoside phosphorylase: NE851_11010.
  Dihydrofolate <=> Folate. Dihydrofolate + NAD+ <=> Folate + NADH + H+ (R02235, EC 1.5.1.3). Catalysed by dihydrofolate reductase: NE851_25720.
  Folate <=> Tetrahydrofolate. Tetrahydrofolate + 2 NAD+ <=> Folate + 2 NADH + 2 H+ (R00937, EC 1.5.1.3). Catalysed by dihydrofolate reductase: NE851_25720.
  Tetrahydrofolate <=> 10-Formyltetrahydrofolate. 10-Formyltetrahydrofolate + H2O <=> Formate + Tetrahydrofolate (R00944, EC 3.5.1.10). Catalysed by formyltetrahydrofolate deformylase: purU (NE851_05400), purU (NE851_11170), purU (NE851_32405).
  Folinic acid <=> 5,10-Methenyltetrahydrofolate. ATP + Folinic acid + H+ <=> ADP + Orthophosphate + 5,10-Methenyltetrahydrofolate (R02301, EC 6.3.3.2). Catalysed by 5-formyltetrahydrofolate cyclo-ligase: NE851_29075.
  Tetrahydrofolate <=> 10-Formyltetrahydrofolate. L-Methionyl-tRNA + 10-Formyltetrahydrofolate <=> Tetrahydrofolate + N-Formylmethionyl-tRNA (R03940, EC 2.1.2.9). Catalysed by methionyl-tRNA formyltransferase: fmt (NE851_12140).
